Citrate cycle (TCA cycle) in Synechocystis sp. PCC 6803
Subsystem of iTM686_biofuels.sbml3 (SystemsBioinformatics/cbmpy), a genome-scale metabolic model of Synechocystis sp. PCC 6803. It holds 9 reactions and 11 genes.

- Succinate + Flavin adenine dinucleotide oxidized <=> Flavin adenine dinucleotide reduced + Fumarate in the cytosol. Succinate dehydrogenase (EC 1.3.99.1), encoded by slr1233 and sll0823 and sll1625.
- H2O + Fumarate <=> L-Malate in the cytosol. fumarase (EC 4.2.1.2), encoded by slr0018.
- Nicotinamide adenine dinucleotide + L-Malate <=> H+ + Nicotinamide adenine dinucleotide - reduced + Oxaloacetate in the cytosol. malate dehydrogenase (EC 1.1.1.37), encoded by sll0891.
- H2O + Acetyl-CoA + Oxaloacetate => H+ + Coenzyme A + Citrate in the cytosol. citrate synthase (EC 2.3.3.1), encoded by sll0401.
- Citrate <=> H2O + cis-Aconitate in the cytosol. ACONT1 (EC 4.2.1.3), encoded by slr0665.
- cis-Aconitate + H2O <=> Isocitrate in the cytosol. ACONT2 (EC 4.2.1.3), encoded by slr0665.
- Nicotinamide adenine dinucleotide phosphate + Isocitrate => CO2 + Nicotinamide adenine dinucleotide phosphate - reduced + 2-Oxoglutarate in the cytosol. isocitrate dehydrogenase (NADP) (EC 1.1.1.42), encoded by slr1289.
- 2-Oxoglutarate + H+ => CO2 + Succinic semialdehyde in the cytosol. 2 oxoglutarate decarboxylase (EC 4.1.1.71), encoded by sll0603.
- ATP + Coenzyme A + Succinate <=> ADP + Phosphate + Succinyl-CoA in the cytosol. succinyl-CoA synthetase (ADP-forming) (EC 6.2.1.5), encoded by sll1023 and sll1557.